One subsystem of DL (cumbof/muODE), a genome-scale metabolic model of an organism or community that the file does not name: 5 reactions and 3 genes.

- L-Glutamine <-> D-Glutamine in the cytosol. glutamine racemase (EC 5.1.1.10, 5.1.1.1), encoded by CP102280_1_1284 or CP102280_1_2161 or CP102280_1_2162.
- L-Serine <-> D-Serine in the cytosol. serine racemase (EC 5.1.1.10, 5.1.1.1), encoded by CP102280_1_1284 or CP102280_1_2161 or CP102280_1_2162.
- Ornithine <-> D-Ornithine in the cytosol. ornithine racemase (EC 5.1.1.10, 5.1.1.1), encoded by CP102280_1_1284 or CP102280_1_2161 or CP102280_1_2162.
- L-Cysteine <-> D-Cysteine in the cytosol. 2-Amino-3-mercaptopropionic acid racemase (EC 5.1.1.10, 5.1.1.1), encoded by CP102280_1_1284 or CP102280_1_2161 or CP102280_1_2162.
- L-Amino acid <-> D-Amino acid in the cytosol. amino-acid racemase (EC 5.1.1.10, 5.1.1.1), encoded by CP102280_1_1284 or CP102280_1_2161 or CP102280_1_2162.

Subsystem: staphylopine biosynthesis